Transport in Streptomyces coelicolor A3(2) (part 15 of 22)
Subsystem of Sco-GEM (hongzhonglu/AlphaGEM), a genome-scale metabolic model of Streptomyces coelicolor A3(2). It holds 206 reactions and 399 genes.
The model file names no subsystems; reactions are grouped by the subsystem or pathway that their identifiers have in BiGG, VMH, KEGG or MetaCyc, so a group may be only a fragment of its pathway.

reaction | equation | compartment | EC | gene rule | PMID
(continued) nuoG and nuoH2 and nuoI and nuoJ2 and nuoK and SCO6954 and nuoM2 and nuoN2) or (nuoA2 and nuoB and nuoC and nuoD2 and nuoE and SCO6560 and nuoG and nuoH2 and nuoI and nuoJ2 and nuoK and SCO6954 and nuoM2 and nuoN2) or (nuoA and nuoB2 and nuoC and nuoD2 and nuoE and SCO6560 and nuoG and nuoH2 and nuoI and nuoJ2 and nuoK and SCO6954 and nuoM2 and nuoN2) or (nuoA2 and nuoB2 and nuoC and nuoD2 and nuoE and SCO6560 and nuoG and nuoH2 and nuoI and nuoJ2 and nuoK and SCO6954 and nuoM2 and nuoN2) or (nuoA and nuoB and nuoC and nuoD and nuoE and SCO6560 and nuoG and nuoH2 and nuoI and nuoJ2 and nuoK and SCO6954 and nuoM2 and nuoN2) or (nuoA2 and nuoB and nuoC and nuoD and nuoE and SCO6560 and nuoG and nuoH2 and nuoI and nuoJ2 and nuoK and SCO6954 and nuoM2 and nuoN2) or (nuoA and nuoB2 and nuoC and nuoD and nuoE and SCO6560 and nuoG and nuoH2 and nuoI and nuoJ2 and nuoK and SCO6954 and nuoM2 and nuoN2) or (nuoA2 and nuoB2 and nuoC and nuoD and nuoE and SCO6560 and nuoG and nuoH2 and nuoI and nuoJ2 and nuoK and SCO6954 and nuoM2 and nuoN2) or (nuoA and nuoB and nuoC and nuoD2 and nuoE and nuoF and nuoG and nuoH and nuoI2 and nuoJ2 and nuoK and SCO6954 and nuoM2 and nuoN2) or (nuoA2 and nuoB and nuoC and nuoD2 and nuoE and nuoF and nuoG and nuoH and nuoI2 and nuoJ2 and nuoK and SCO6954 and nuoM2 and nuoN2) or (nuoA and nuoB2 and nuoC and nuoD2 and nuoE and nuoF and nuoG and nuoH and nuoI2 and nuoJ2 and nuoK and SCO6954 and nuoM2 and nuoN2) or (nuoA2 and nuoB2 and nuoC and nuoD2 and nuoE and nuoF and nuoG and nuoH and nuoI2 and nuoJ2 and nuoK and SCO6954 and nuoM2 and nuoN2) or (nuoA and nuoB and nuoC and nuoD and nuoE and nuoF and nuoG and nuoH and nuoI2 and nuoJ2 and nuoK and SCO6954 and nuoM2 and nuoN2) or (nuoA2 and nuoB and nuoC and nuoD and nuoE and nuoF and nuoG and nuoH and nuoI2 and nuoJ2 and nuoK and SCO6954 and nuoM2 and nuoN2) or (nuoA and nuoB2 and nuoC and nuoD and nuoE and nuoF and nuoG and nuoH and nuoI2 and nuoJ2 and nuoK and SCO6954 and nuoM2 and nuoN2) or (nuoA2 and nuoB2 and nuoC and nuoD and nuoE and nuoF and nuoG and nuoH and nuoI2 and nuoJ2 and nuoK and SCO6954 and nuoM2 and nuoN2) or (nuoA and nuoB and nuoC and nuoD2 and nuoE and SCO6560 and nuoG and nuoH and nuoI2 and nuoJ2 and nuoK and SCO6954 and nuoM2 and nuoN2) or (nuoA2 and nuoB and nuoC and nuoD2 and nuoE and SCO6560 and nuoG and nuoH and nuoI2 and nuoJ2 and nuoK and SCO6954 and nuoM2 and nuoN2) or (nuoA and nuoB2 and nuoC and nuoD2 and nuoE and SCO6560 and nuoG and nuoH and nuoI2 and nuoJ2 and nuoK and SCO6954 and nuoM2 and nuoN2) or (nuoA2 and nuoB2 and nuoC and nuoD2 and nuoE and SCO6560 and nuoG and nuoH and nuoI2 and nuoJ2 and nuoK and SCO6954 and nuoM2 and nuoN2) or (nuoA and nuoB and nuoC and nuoD and nuoE and SCO6560 and nuoG and nuoH and nuoI2 and nuoJ2 and nuoK and SCO6954 and nuoM2 and nuoN2) or (nuoA2 and nuoB and nuoC and nuoD and nuoE and SCO6560 and nuoG and nuoH and nuoI2 and nuoJ2 and nuoK and SCO6954 and nuoM2 and nuoN2) or (nuoA and nuoB2 and nuoC and nuoD and nuoE and SCO6560 and nuoG and nuoH and nuoI2 and nuoJ2 and nuoK and SCO6954 and nuoM2 and nuoN2) or (nuoA2 and nuoB2 and nuoC and nuoD and nuoE and SCO6560 and nuoG and nuoH and nuoI2 and nuoJ2 and nuoK and SCO6954 and nuoM2 and nuoN2) or (nuoA and nuoB and nuoC and nuoD2 and nuoE and nuoF and nuoG and nuoH2 and nuoI2 and nuoJ2 and nuoK and SCO6954 and nuoM2 and nuoN2) or (nuoA2 and nuoB and nuoC and nuoD2 and nuoE and nuoF and nuoG and nuoH2 and nuoI2 and nuoJ2 and nuoK and SCO6954 and nuoM2 and nuoN2) or (nuoA and nuoB2 and nuoC and nuoD2 and nuoE and nuoF and nuoG and nuoH2 and nuoI2 and nuoJ2 and nuoK and SCO6954 and nuoM2 and nuoN2) or (nuoA2 and nuoB2 and nuoC and nuoD2 and nuoE and nuoF and nuoG and nuoH2 and nuoI2 and nuoJ2 and nuoK and SCO6954 and nuoM2 and nuoN2) or (nuoA and nuoB and nuoC and nuoD and nuoE and nuoF and nuoG and nuoH2 and nuoI2 and nuoJ2 and nuoK and SCO6954 and nuoM2 and nuoN2) or (nuoA2 and nuoB and nuoC and nuoD and nuoE and nuoF and nuoG and nuoH2 and nuoI2 and nuoJ2 and nuoK and SCO6954 and nuoM2 and nuoN2) or (nuoA and nuoB2 and nuoC and nuoD and nuoE and nuoF and nuoG and nuoH2 and nuoI2 and nuoJ2 and nuoK and SCO6954 and nuoM2 and nuoN2) or (nuoA2 and nuoB2 and nuoC and nuoD and nuoE and nuoF and nuoG and nuoH2 and nuoI2 and nuoJ2 and nuoK and SCO6954 and nuoM2 and nuoN2) or (nuoA and nuoB and nuoC and nuoD2 and nuoE and SCO6560 and nuoG and nuoH2 and nuoI2 and nuoJ2 and nuoK and SCO6954 and nuoM2 and nuoN2) or (nuoA2 and nuoB and nuoC and nuoD2 and nuoE and SCO6560 and nuoG and nuoH2 and nuoI2 and nuoJ2 and nuoK and SCO6954 and nuoM2 and nuoN2) or (nuoA and nuoB2 and nuoC and nuoD2 and nuoE and SCO6560 and nuoG and nuoH2 and nuoI2 and nuoJ2 and nuoK and SCO6954 and nuoM2 and nuoN2) or (nuoA2 and nuoB2 and nuoC and nuoD2 and nuoE and SCO6560 and nuoG and nuoH2 and nuoI2 and nuoJ2 and nuoK and SCO6954 and nuoM2 and nuoN2) or (nuoA and nuoB and nuoC and nuoD and nuoE and SCO6560 and nuoG and nuoH2 and nuoI2 and nuoJ2 and nuoK and SCO6954 and nuoM2 and nuoN2) or (nuoA2 and nuoB and nuoC and nuoD and nuoE and SCO6560 and nuoG and nuoH2 and nuoI2 and nuoJ2 and nuoK and SCO6954 and nuoM2 and nuoN2) or (nuoA and nuoB2 and nuoC and nuoD and nuoE and SCO6560 and nuoG and nuoH2 and nuoI2 and nuoJ2 and nuoK and SCO6954 and nuoM2 and nuoN2) or (nuoA2 and nuoB2 and nuoC and nuoD and nuoE and SCO6560 and nuoG and nuoH2 and nuoI2 and nuoJ2 and nuoK and SCO6954 and nuoM2 and nuoN2) or (nuoA and nuoB and nuoC and nuoD2 and nuoE and nuoF and nuoG and nuoH and nuoI and nuoJ and nuoK2 and SCO6954 and nuoM2 and nuoN2) or (nuoA2 and nuoB and nuoC and nuoD2 and nuoE and nuoF and nuoG and nuoH and nuoI and nuoJ and nuoK2 and SCO6954 and nuoM2 and nuoN2) or (nuoA and nuoB2 and nuoC and nuoD2 and nuoE and nuoF and nuoG and nuoH and nuoI and nuoJ and nuoK2 and SCO6954 and nuoM2 and nuoN2) or (nuoA2 and nuoB2 and nuoC and nuoD2 and nuoE and nuoF and nuoG and nuoH and nuoI and nuoJ and nuoK2 and SCO6954 and nuoM2 and nuoN2) or (nuoA and nuoB and nuoC and nuoD and nuoE and nuoF and nuoG and nuoH and nuoI and nuoJ and nuoK2 and SCO6954 and nuoM2 and nuoN2) or (nuoA2 and nuoB and nuoC and nuoD and nuoE and nuoF and nuoG and nuoH and nuoI and nuoJ and nuoK2 and SCO6954 and nuoM2 and nuoN2) or (nuoA and nuoB2 and nuoC and nuoD and nuoE and nuoF and nuoG and nuoH and nuoI and nuoJ and nuoK2 and SCO6954 and nuoM2 and nuoN2) or (nuoA2 and nuoB2 and nuoC and nuoD and nuoE and nuoF and nuoG and nuoH and nuoI and nuoJ and nuoK2 and SCO6954 and nuoM2 and nuoN2) or (nuoA and nuoB and nuoC and nuoD2 and nuoE and SCO6560 and nuoG and nuoH and nuoI and nuoJ and nuoK2 and SCO6954 and nuoM2 and nuoN2) or (nuoA2 and nuoB and nuoC and nuoD2 and nuoE and SCO6560 and nuoG and nuoH and nuoI and nuoJ and nuoK2 and SCO6954 and nuoM2 and nuoN2) or (nuoA and nuoB2 and nuoC and nuoD2 and nuoE and SCO6560 and nuoG and nuoH and nuoI and nuoJ and nuoK2 and SCO6954 and nuoM2 and nuoN2) or (nuoA2 and nuoB2 and nuoC and nuoD2 and nuoE and SCO6560 and nuoG and nuoH and nuoI and nuoJ and nuoK2 and SCO6954 and nuoM2 and nuoN2) or (nuoA and nuoB and nuoC and nuoD and nuoE and SCO6560 and nuoG and nuoH and nuoI and nuoJ and nuoK2 and SCO6954 and nuoM2 and nuoN2) or (nuoA2 and nuoB and nuoC and nuoD and nuoE and SCO6560 and nuoG and nuoH and nuoI and nuoJ and nuoK2 and SCO6954 and nuoM2 and nuoN2) or (nuoA and nuoB2 and nuoC and nuoD and nuoE and SCO6560 and nuoG and nuoH and nuoI and nuoJ and nuoK2 and SCO6954 and nuoM2 and nuoN2) or (nuoA2 and nuoB2 and nuoC and nuoD and nuoE and SCO6560 and nuoG and nuoH and nuoI and nuoJ and nuoK2 and SCO6954 and nuoM2 and nuoN2) or (nuoA and nuoB and nuoC and nuoD2 and nuoE and nuoF and nuoG and nuoH2 and nuoI and nuoJ and nuoK2 and SCO6954 and nuoM2 and nuoN2) or (nuoA2 and nuoB and nuoC and nuoD2 and nuoE and nuoF and nuoG and nuoH2 and nuoI and nuoJ and nuoK2 and SCO6954 and nuoM2 and nuoN2) or (nuoA and nuoB2 and nuoC and nuoD2 and nuoE and nuoF and nuoG and nuoH2 and nuoI and nuoJ and nuoK2 and SCO6954 and nuoM2 and nuoN2) or (nuoA2 and nuoB2 and nuoC and nuoD2 and nuoE and nuoF and nuoG and nuoH2 and nuoI and nuoJ and nuoK2 and SCO6954 and nuoM2 and nuoN2) or (nuoA and nuoB and nuoC and nuoD and nuoE and nuoF and nuoG and nuoH2 and nuoI and nuoJ and nuoK2 and SCO6954 and nuoM2 and nuoN2) or (nuoA2 and nuoB and nuoC and nuoD and nuoE and nuoF and nuoG and nuoH2 and nuoI and nuoJ and nuoK2 and SCO6954 and nuoM2 and nuoN2) or (nuoA and nuoB2 and nuoC and nuoD and nuoE and nuoF and nuoG and nuoH2 and nuoI and nuoJ and nuoK2 and SCO6954 and nuoM2 and nuoN2) or (nuoA2 and nuoB2 and nuoC and nuoD and nuoE and nuoF and nuoG and nuoH2 and nuoI and nuoJ and nuoK2 and SCO6954 and nuoM2 and nuoN2) or (nuoA and nuoB and nuoC and nuoD2 and nuoE and SCO6560 and nuoG and nuoH2 and nuoI and nuoJ and nuoK2 and SCO6954 and nuoM2 and nuoN2) or (nuoA2 and nuoB and nuoC and nuoD2 and nuoE and SCO6560 and nuoG and nuoH2 and nuoI and nuoJ and nuoK2 and SCO6954 and nuoM2 and nuoN2) or (nuoA and nuoB2 and nuoC and nuoD2 and nuoE and SCO6560 and nuoG and nuoH2 and nuoI and nuoJ and nuoK2 and SCO6954 and nuoM2 and nuoN2) or (nuoA2 and nuoB2 and nuoC and nuoD2 and nuoE and SCO6560 and nuoG and nuoH2 and nuoI and nuoJ and nuoK2 and SCO6954 and nuoM2 and nuoN2) or (nuoA and nuoB and nuoC and nuoD and nuoE and SCO6560 and nuoG and nuoH2 and nuoI and nuoJ and nuoK2 and SCO6954 and nuoM2 and nuoN2) or (nuoA2 and nuoB and nuoC and nuoD and nuoE and SCO6560 and nuoG and nuoH2 and nuoI and nuoJ and nuoK2 and SCO6954 and nuoM2 and nuoN2) or (nuoA and nuoB2 and nuoC and nuoD and nuoE and SCO6560 and nuoG and nuoH2 and nuoI and nuoJ and nuoK2 and SCO6954 and nuoM2 and nuoN2) or (nuoA2 and nuoB2 and nuoC and nuoD and nuoE and SCO6560 and nuoG and nuoH2 and nuoI and nuoJ and nuoK2 and SCO6954 and nuoM2 and nuoN2) or (nuoA and nuoB and nuoC and nuoD2 and nuoE and nuoF and nuoG and nuoH and nuoI2 and nuoJ and nuoK2 and SCO6954 and nuoM2 and nuoN2) or (nuoA2 and nuoB and nuoC and nuoD2 and nuoE and nuoF and nuoG and nuoH and nuoI2 and nuoJ and nuoK2 and SCO6954 and nuoM2 and nuoN2) or (nuoA and nuoB2 and nuoC and nuoD2 and nuoE and nuoF and nuoG and nuoH and nuoI2 and nuoJ and nuoK2 and SCO6954 and nuoM2 and nuoN2) or (nuoA2 and nuoB2 and nuoC and nuoD2 and nuoE and nuoF and nuoG and nuoH and nuoI2 and nuoJ and nuoK2 and SCO6954 and nuoM2 and nuoN2) or (nuoA and nuoB and nuoC and nuoD and nuoE and nuoF and nuoG and nuoH and nuoI2 and nuoJ and nuoK2 and SCO6954 and nuoM2 and nuoN2) or (nuoA2 and nuoB and nuoC and nuoD and nuoE and nuoF and nuoG and nuoH and nuoI2 and nuoJ and nuoK2 and SCO6954 and nuoM2 and nuoN2) or (nuoA and nuoB2 and nuoC and nuoD and nuoE and nuoF and nuoG and nuoH and nuoI2 and nuoJ and nuoK2 and SCO6954 and nuoM2 and nuoN2) or (nuoA2 and nuoB2 and nuoC and nuoD and nuoE and nuoF and nuoG and nuoH and nuoI2 and nuoJ and nuoK2 and SCO6954 and nuoM2 and nuoN2) or (nuoA and nuoB and nuoC and nuoD2 and nuoE and SCO6560 and nuoG and nuoH and nuoI2 and nuoJ and nuoK2 and SCO6954 and nuoM2 and nuoN2) or (nuoA2 and nuoB and nuoC and nuoD2 and nuoE and SCO6560 and nuoG and nuoH and nuoI2 and nuoJ and nuoK2 and SCO6954 and nuoM2 and nuoN2) or (nuoA and nuoB2 and nuoC and nuoD2 and nuoE and SCO6560 and nuoG and nuoH and nuoI2 and nuoJ and nuoK2 and SCO6954 and nuoM2 and nuoN2) or (nuoA2 and nuoB2 and nuoC and nuoD2 and nuoE and SCO6560 and nuoG and nuoH and nuoI2 and nuoJ and nuoK2 and SCO6954 and nuoM2 and nuoN2) or (nuoA and nuoB and nuoC and nuoD and nuoE and SCO6560 and nuoG and nuoH and nuoI2 and nuoJ and nuoK2 and SCO6954 and nuoM2 and nuoN2) or (nuoA2 and nuoB and nuoC and nuoD and nuoE and SCO6560 and nuoG and nuoH and nuoI2 and nuoJ and nuoK2 and SCO6954 and nuoM2 and nuoN2) or (nuoA and nuoB2 and nuoC and nuoD and nuoE and SCO6560 and nuoG and nuoH and nuoI2 and nuoJ and nuoK2 and SCO6954 and nuoM2 and nuoN2) or (nuoA2 and nuoB2 and nuoC and nuoD and nuoE and SCO6560 and nuoG and nuoH and nuoI2 and nuoJ and nuoK2 and SCO6954 and nuoM2 and nuoN2) or (nuoA and nuoB and nuoC and nuoD2 and nuoE and nuoF and nuoG and nuoH2 and nuoI2 and nuoJ and nuoK2 and SCO6954 and nuoM2 and nuoN2) or (nuoA2 and nuoB and nuoC and nuoD2 and nuoE and nuoF and nuoG and nuoH2 and nuoI2 and nuoJ and nuoK2 and SCO6954 and nuoM2 and nuoN2) or (nuoA and nuoB2 and nuoC and nuoD2 and nuoE and nuoF and nuoG and nuoH2 and nuoI2 and nuoJ and nuoK2 and SCO6954 and nuoM2 and nuoN2) or (nuoA2 and nuoB2 and nuoC and nuoD2 and nuoE and nuoF and nuoG and nuoH2 and nuoI2 and nuoJ and nuoK2 and SCO6954 and nuoM2 and nuoN2) or (nuoA and nuoB and nuoC and nuoD and nuoE and nuoF and nuoG and nuoH2 and nuoI2 and nuoJ and nuoK2 and SCO6954 and nuoM2 and nuoN2) or (nuoA2 and nuoB and nuoC and nuoD and nuoE and nuoF and nuoG and nuoH2 and nuoI2 and nuoJ and nuoK2 and SCO6954 and nuoM2 and nuoN2) or (nuoA and nuoB2 and nuoC and nuoD and nuoE and nuoF and nuoG and nuoH2 and nuoI2 and nuoJ and nuoK2 and SCO6954 and nuoM2 and nuoN2) or (nuoA2 and nuoB2 and nuoC and nuoD and nuoE and nuoF and nuoG and nuoH2 and nuoI2 and nuoJ and nuoK2 and SCO6954 and nuoM2 and nuoN2) or (nuoA and nuoB and nuoC and nuoD2 and nuoE and SCO6560 and nuoG and nuoH2 and nuoI2 and nuoJ and nuoK2 and SCO6954 and nuoM2 and nuoN2) or (nuoA2 and nuoB and nuoC and nuoD2 and nuoE and SCO6560 and nuoG and nuoH2 and nuoI2 and nuoJ and nuoK2 and SCO6954 and nuoM2 and nuoN2) or (nuoA and nuoB2 and nuoC and nuoD2 and nuoE and SCO6560 and nuoG and nuoH2 and nuoI2 and nuoJ and nuoK2 and SCO6954 and nuoM2 and nuoN2) or (nuoA2 and nuoB2 and nuoC and nuoD2 and nuoE and SCO6560 and nuoG and nuoH2 and nuoI2 and nuoJ and nuoK2 and SCO6954 and nuoM2 and nuoN2) or (nuoA and nuoB and nuoC and nuoD and nuoE and SCO6560 and nuoG and nuoH2 and nuoI2 and nuoJ and nuoK2 and SCO6954 and nuoM2 and nuoN2) or (nuoA2 and nuoB and nuoC and nuoD and nuoE and SCO6560 and nuoG and nuoH2 and nuoI2 and nuoJ and nuoK2 and SCO6954 and nuoM2 and nuoN2) or (nuoA and nuoB2 and nuoC and nuoD and nuoE and SCO6560 and nuoG and nuoH2 and nuoI2 and nuoJ and nuoK2 and SCO6954 and nuoM2 and nuoN2) or (nuoA2 and nuoB2 and nuoC and nuoD and nuoE and SCO6560 and nuoG and nuoH2 and nuoI2 and nuoJ and nuoK2 and SCO6954 and nuoM2 and nuoN2) or (nuoA and nuoB and nuoC and nuoD2 and nuoE and nuoF and nuoG and nuoH and nuoI and nuoJ2 and nuoK2 and SCO6954 and nuoM2 and nuoN2) or (nuoA2 and nuoB and nuoC and nuoD2 and nuoE and nuoF and nuoG and nuoH and nuoI and nuoJ2 and nuoK2 and SCO6954 and nuoM2 and nuoN2) or (nuoA and nuoB2 and nuoC and nuoD2 and nuoE and nuoF and nuoG and nuoH and nuoI and nuoJ2 and nuoK2 and SCO6954 and nuoM2 and nuoN2) or (nuoA2 and nuoB2 and nuoC and nuoD2 and nuoE and nuoF and nuoG and nuoH and nuoI and nuoJ2 and nuoK2 and SCO6954 and nuoM2 and nuoN2) or (nuoA and nuoB and nuoC and nuoD and nuoE and nuoF and nuoG and nuoH and nuoI and nuoJ2 and nuoK2 and SCO6954 and nuoM2 and nuoN2) or (nuoA2 and nuoB and nuoC and nuoD and nuoE and nuoF and nuoG and nuoH and nuoI and nuoJ2 and nuoK2 and SCO6954 and nuoM2 and nuoN2) or (nuoA and nuoB2 and nuoC and nuoD and nuoE and nuoF and nuoG and nuoH and nuoI and nuoJ2 and nuoK2 and SCO6954 and nuoM2 and nuoN2) or (nuoA2 and nuoB2 and nuoC and nuoD and nuoE and nuoF and nuoG and nuoH and nuoI and nuoJ2 and nuoK2 and SCO6954 and nuoM2 and nuoN2) or (nuoA and nuoB and nuoC and nuoD2 and nuoE and SCO6560 and nuoG and nuoH and nuoI and nuoJ2 and nuoK2 and SCO6954 and nuoM2 and nuoN2) or (nuoA2 and nuoB and nuoC and nuoD2 and nuoE and SCO6560 and nuoG and nuoH and nuoI and nuoJ2 and nuoK2 and SCO6954 and nuoM2 and nuoN2) or (nuoA and nuoB2 and nuoC and nuoD2 and nuoE and SCO6560 and nuoG and nuoH and nuoI and nuoJ2 and nuoK2 and SCO6954 and nuoM2 and nuoN2) or (nuoA2 and nuoB2 and nuoC and nuoD2 and nuoE and SCO6560 and nuoG and nuoH and nuoI and nuoJ2 and nuoK2 and SCO6954 and nuoM2 and nuoN2) or (nuoA and nuoB and nuoC and nuoD and nuoE and SCO6560 and nuoG and nuoH and nuoI and nuoJ2 and nuoK2 and SCO6954 and nuoM2 and nuoN2) or (nuoA2 and nuoB and nuoC and nuoD and nuoE and SCO6560 and nuoG and nuoH and nuoI and nuoJ2 and nuoK2 and SCO6954 and nuoM2 and nuoN2) or (nuoA and nuoB2 and nuoC and nuoD and nuoE and SCO6560 and nuoG and nuoH and nuoI and nuoJ2 and nuoK2 and SCO6954 and nuoM2 and nuoN2) or (nuoA2 and nuoB2 and nuoC and nuoD and nuoE and SCO6560 and nuoG and nuoH and nuoI and nuoJ2 and nuoK2 and SCO6954 and nuoM2 and nuoN2) or (nuoA and nuoB and nuoC and nuoD2 and nuoE and nuoF and nuoG and nuoH2 and nuoI and nuoJ2 and nuoK2 and SCO6954 and nuoM2 and nuoN2) or (nuoA2 and nuoB and nuoC and nuoD2 and nuoE and nuoF and nuoG and nuoH2 and nuoI and nuoJ2 and nuoK2 and SCO6954 and nuoM2 and nuoN2) or (nuoA and nuoB2 and nuoC and nuoD2 and nuoE and nuoF and nuoG and nuoH2 and nuoI and nuoJ2 and nuoK2 and SCO6954 and nuoM2 and nuoN2) or (nuoA2 and nuoB2 and nuoC and nuoD2 and nuoE and nuoF and nuoG and nuoH2 and nuoI and nuoJ2 and nuoK2 and SCO6954 and nuoM2 and nuoN2) or (nuoA and nuoB and nuoC and nuoD and nuoE and nuoF and nuoG and nuoH2 and nuoI and nuoJ2 and nuoK2 and SCO6954 and nuoM2 and nuoN2) or (nuoA2 and nuoB and nuoC and nuoD and nuoE and nuoF and nuoG and nuoH2 and nuoI and nuoJ2 and nuoK2 and SCO6954 and nuoM2 and nuoN2) or (nuoA and nuoB2 and nuoC and nuoD and nuoE and nuoF and nuoG and nuoH2 and nuoI and nuoJ2 and nuoK2 and SCO6954 and nuoM2 and nuoN2) or (nuoA2 and nuoB2 and nuoC and nuoD and nuoE and nuoF and nuoG and nuoH2 and nuoI and nuoJ2 and nuoK2 and SCO6954 and nuoM2 and nuoN2) or (nuoA and nuoB and nuoC and nuoD2 and nuoE and SCO6560 and nuoG and nuoH2 and nuoI and nuoJ2 and nuoK2 and SCO6954 and nuoM2 and nuoN2) or (nuoA2 and nuoB and nuoC and nuoD2 and nuoE and SCO6560 and nuoG and nuoH2 and nuoI and nuoJ2 and nuoK2 and SCO6954 and nuoM2 and nuoN2) or (nuoA and nuoB2 and nuoC and nuoD2 and nuoE and SCO6560 and nuoG and nuoH2 and nuoI and nuoJ2 and nuoK2 and SCO6954 and nuoM2 and nuoN2) or (nuoA2 and nuoB2 and nuoC and nuoD2 and nuoE and SCO6560 and nuoG and nuoH2 and nuoI and nuoJ2 and nuoK2 and SCO6954 and nuoM2 and nuoN2) or (nuoA and nuoB and nuoC and nuoD and nuoE and SCO6560 and nuoG and nuoH2 and nuoI and nuoJ2 and nuoK2 and SCO6954 and nuoM2 and nuoN2) or (nuoA2 and nuoB and nuoC and nuoD and nuoE and SCO6560 and nuoG and nuoH2 and nuoI and nuoJ2 and nuoK2 and SCO6954 and nuoM2 and nuoN2) or (nuoA and nuoB2 and nuoC and nuoD and nuoE and SCO6560 and nuoG and nuoH2 and nuoI and nuoJ2 and nuoK2 and SCO6954 and nuoM2 and nuoN2) or (nuoA2 and nuoB2 and nuoC and nuoD and nuoE and SCO6560 and nuoG and nuoH2 and nuoI and nuoJ2 and nuoK2 and SCO6954 and nuoM2 and nuoN2) or (nuoA and nuoB and nuoC and nuoD2 and nuoE and nuoF and nuoG and nuoH and nuoI2 and nuoJ2 and nuoK2 and SCO6954 and nuoM2 and nuoN2) or (nuoA2 and nuoB and nuoC and nuoD2 and nuoE and nuoF and nuoG and nuoH and nuoI2 and nuoJ2 and nuoK2 and SCO6954 and nuoM2 and nuoN2) or (nuoA and nuoB2 and nuoC and nuoD2 and nuoE and nuoF and nuoG and nuoH and nuoI2 and nuoJ2 and nuoK2 and SCO6954 and nuoM2 and nuoN2) or (nuoA2 and nuoB2 and nuoC and nuoD2 and nuoE and nuoF and nuoG and nuoH and nuoI2 and nuoJ2 and nuoK2 and SCO6954 and nuoM2 and nuoN2) or (nuoA and nuoB and nuoC and nuoD and nuoE and nuoF and nuoG and nuoH and nuoI2 and nuoJ2 and nuoK2 and SCO6954 and nuoM2 and nuoN2) or (nuoA2 and nuoB and nuoC and nuoD and nuoE and nuoF and nuoG and nuoH and nuoI2 and nuoJ2 and nuoK2 and SCO6954 and nuoM2 and nuoN2) or (nuoA and nuoB2 and nuoC and nuoD and nuoE and nuoF and nuoG and nuoH and nuoI2 and nuoJ2 and nuoK2 and SCO6954 and nuoM2 and nuoN2) or (nuoA2 and nuoB2 and nuoC and nuoD and nuoE and nuoF and nuoG and nuoH and nuoI2 and nuoJ2 and nuoK2 and SCO6954 and nuoM2 and nuoN2) or (nuoA and nuoB and nuoC and nuoD2 and nuoE and SCO6560 and nuoG and nuoH and nuoI2 and nuoJ2 and nuoK2 and SCO6954 and nuoM2 and nuoN2) or (nuoA2 and nuoB and nuoC and nuoD2 and nuoE and SCO6560 and nuoG and nuoH and nuoI2 and nuoJ2 and nuoK2 and SCO6954 and nuoM2 and nuoN2) or (nuoA and nuoB2 and nuoC and nuoD2 and nuoE and SCO6560 and nuoG and nuoH and nuoI2 and nuoJ2 and nuoK2 and SCO6954 and nuoM2 and nuoN2) or (nuoA2 and nuoB2 and nuoC and nuoD2 and nuoE and SCO6560 and nuoG and nuoH and nuoI2 and nuoJ2 and nuoK2 and SCO6954 and nuoM2 and nuoN2) or (nuoA and nuoB and nuoC and nuoD and nuoE and SCO6560 and nuoG and nuoH and nuoI2 and nuoJ2 and nuoK2 and SCO6954 and nuoM2 and nuoN2) or (nuoA2 and nuoB and nuoC and nuoD and nuoE and SCO6560 and nuoG and nuoH and nuoI2 and nuoJ2 and nuoK2 and SCO6954 and nuoM2 and nuoN2) or (nuoA and nuoB2 and nuoC and nuoD and nuoE and SCO6560 and nuoG and nuoH and nuoI2 and nuoJ2 and nuoK2 and SCO6954 and nuoM2 and nuoN2) or (nuoA2 and nuoB2 and nuoC and nuoD and nuoE and SCO6560 and nuoG and nuoH and nuoI2 and nuoJ2 and nuoK2 and SCO6954 and nuoM2 and nuoN2) or (nuoA and nuoB and nuoC and nuoD2 and nuoE and nuoF and nuoG and nuoH2 and nuoI2 and nuoJ2 and nuoK2 and SCO6954 and nuoM2 and nuoN2) or (nuoA2 and nuoB and nuoC and nuoD2 and nuoE and nuoF and nuoG and nuoH2 and nuoI2 and nuoJ2 and nuoK2 and SCO6954 and nuoM2 and nuoN2) or (nuoA and nuoB2 and nuoC and nuoD2 and nuoE and nuoF and nuoG and nuoH2 and nuoI2 and nuoJ2 and nuoK2 and SCO6954 and nuoM2 and nuoN2) or (nuoA2 and nuoB2 and nuoC and nuoD2 and nuoE and nuoF and nuoG and nuoH2 and nuoI2 and nuoJ2 and nuoK2 and SCO6954 and nuoM2 and nuoN2) or (nuoA and nuoB and nuoC and nuoD and nuoE and nuoF and nuoG and nuoH2 and nuoI2 and nuoJ2 and nuoK2 and SCO6954 and nuoM2 and nuoN2) or (nuoA2 and nuoB and nuoC and nuoD and nuoE and nuoF and nuoG and nuoH2 and nuoI2 and nuoJ2 and nuoK2 and SCO6954 and nuoM2 and nuoN2) or (nuoA and nuoB2 and nuoC and nuoD and nuoE and nuoF and nuoG and nuoH2 and nuoI2 and nuoJ2 and nuoK2 and SCO6954 and nuoM2 and nuoN2) or (nuoA2 and nuoB2 and nuoC and nuoD and nuoE and nuoF and nuoG and nuoH2 and nuoI2 and nuoJ2 and nuoK2 and SCO6954 and nuoM2 and nuoN2) or (nuoA and nuoB and nuoC and nuoD2 and nuoE and SCO6560 and nuoG and nuoH2 and nuoI2 and nuoJ2 and nuoK2 and SCO6954 and nuoM2 and nuoN2) or (nuoA2 and nuoB and nuoC and nuoD2 and nuoE and SCO6560 and nuoG and nuoH2 and nuoI2 and nuoJ2 and nuoK2 and SCO6954 and nuoM2 and nuoN2) or (nuoA and nuoB2 and nuoC and nuoD2 and nuoE and SCO6560 and nuoG and nuoH2 and nuoI2 and nuoJ2 and nuoK2 and SCO6954 and nuoM2 and nuoN2) or (nuoA2 and nuoB2 and nuoC and nuoD2 and nuoE and SCO6560 and nuoG and nuoH2 and nuoI2 and nuoJ2 and nuoK2 and SCO6954 and nuoM2 and nuoN2) or (nuoA and nuoB and nuoC and nuoD and nuoE and SCO6560 and nuoG and nuoH2 and nuoI2 and nuoJ2 and nuoK2 and SCO6954 and nuoM2 and nuoN2) or (nuoA2 and nuoB and nuoC and nuoD and nuoE and SCO6560 and nuoG and nuoH2 and nuoI2 and nuoJ2 and nuoK2 and SCO6954 and nuoM2 and nuoN2) or (nuoA and nuoB2 and nuoC and nuoD and nuoE and SCO6560 and nuoG and nuoH2 and nuoI2 and nuoJ2 and nuoK2 and SCO6954 and nuoM2 and nuoN2) or (nuoA2 and nuoB2 and nuoC and nuoD and nuoE and SCO6560 and nuoG and nuoH2 and nuoI2 and nuoJ2 and nuoK2 and SCO6954 and nuoM2 and nuoN2) or (nuoA and nuoB and nuoC and nuoD2 and nuoE and nuoF and nuoG and nuoH and nuoI and nuoJ and nuoK and nuoL and nuoM and SCO6956) or (nuoA2 and nuoB and nuoC and nuoD2 and nuoE and nuoF and nuoG and nuoH and nuoI and nuoJ and nuoK and nuoL and nuoM and SCO6956) or (nuoA and nuoB2 and nuoC and nuoD2 and nuoE and nuoF and nuoG and nuoH and nuoI and nuoJ and nuoK and nuoL and nuoM and SCO6956) or (nuoA2 and nuoB2 and nuoC and nuoD2 and nuoE and nuoF and nuoG and nuoH and nuoI and nuoJ and nuoK and nuoL and nuoM and SCO6956) or (nuoA and nuoB and nuoC and nuoD and nuoE and nuoF and nuoG and nuoH and nuoI and nuoJ and nuoK and nuoL and nuoM and SCO6956) or (nuoA2 and nuoB and nuoC and nuoD and nuoE and nuoF and nuoG and nuoH and nuoI and nuoJ and nuoK and nuoL and nuoM and SCO6956) or (nuoA and nuoB2 and nuoC and nuoD and nuoE and nuoF and nuoG and nuoH and nuoI and nuoJ and nuoK and nuoL and nuoM and SCO6956) or (nuoA2 and nuoB2 and nuoC and nuoD and nuoE and nuoF and nuoG and nuoH and nuoI and nuoJ and nuoK and nuoL and nuoM and SCO6956) or (nuoA and nuoB and nuoC and nuoD2 and nuoE and SCO6560 and nuoG and nuoH and nuoI and nuoJ and nuoK and nuoL and nuoM and SCO6956) or (nuoA2 and nuoB and nuoC and nuoD2 and nuoE and SCO6560 and nuoG and nuoH and nuoI and nuoJ and nuoK and nuoL and nuoM and SCO6956) or (nuoA and nuoB2 and nuoC and nuoD2 and nuoE and SCO6560 and nuoG and nuoH and nuoI and nuoJ and nuoK and nuoL and nuoM and SCO6956) or (nuoA2 and nuoB2 and nuoC and nuoD2 and nuoE and SCO6560 and nuoG and nuoH and nuoI and nuoJ and nuoK and nuoL and nuoM and SCO6956) or (nuoA and nuoB and nuoC and nuoD and nuoE and SCO6560 and nuoG and nuoH and nuoI and nuoJ and nuoK and nuoL and nuoM and SCO6956) or (nuoA2 and nuoB and nuoC and nuoD and nuoE and SCO6560 and nuoG and nuoH and nuoI and nuoJ and nuoK and nuoL and nuoM and SCO6956) or (nuoA and nuoB2 and nuoC and nuoD and nuoE and SCO6560 and nuoG and nuoH and nuoI and nuoJ and nuoK and nuoL and nuoM and SCO6956) or (nuoA2 and nuoB2 and nuoC and nuoD and nuoE and SCO6560 and nuoG and nuoH and nuoI and nuoJ and nuoK and nuoL and nuoM and SCO6956) or (nuoA and nuoB and nuoC and nuoD2 and nuoE and nuoF and nuoG and nuoH2 and nuoI and nuoJ and nuoK and nuoL and nuoM and SCO6956) or (nuoA2 and nuoB and nuoC and nuoD2 and nuoE and nuoF and nuoG and nuoH2 and nuoI and nuoJ and nuoK and nuoL and nuoM and SCO6956) or (nuoA and nuoB2 and nuoC and nuoD2 and nuoE and nuoF and nuoG and nuoH2 and nuoI and nuoJ and nuoK and nuoL and nuoM and SCO6956) or (nuoA2 and nuoB2 and nuoC and nuoD2 and nuoE and nuoF and nuoG and nuoH2 and nuoI and nuoJ and nuoK and nuoL and nuoM and SCO6956) or (nuoA and nuoB and nuoC and nuoD and nuoE and nuoF and nuoG and nuoH2 and nuoI and nuoJ and nuoK and nuoL and nuoM and SCO6956) or (nuoA2 and nuoB and nuoC and nuoD and nuoE and nuoF and nuoG and nuoH2 and nuoI and nuoJ and nuoK and nuoL and nuoM and SCO6956) or (nuoA and nuoB2 and nuoC and nuoD and nuoE and nuoF and nuoG and nuoH2 and nuoI and nuoJ and nuoK and nuoL and nuoM and SCO6956) or (nuoA2 and nuoB2 and nuoC and nuoD and nuoE and nuoF and nuoG and nuoH2 and nuoI and nuoJ and nuoK and nuoL and nuoM and SCO6956) or (nuoA and nuoB and nuoC and nuoD2 and nuoE and SCO6560 and nuoG and nuoH2 and nuoI and nuoJ and nuoK and nuoL and nuoM and SCO6956) or (nuoA2 and nuoB and nuoC and nuoD2 and nuoE and SCO6560 and nuoG and nuoH2 and nuoI and nuoJ and nuoK and nuoL and nuoM and SCO6956) or (nuoA and nuoB2 and nuoC and nuoD2 and nuoE and SCO6560 and nuoG and nuoH2 and nuoI and nuoJ and nuoK and nuoL and nuoM and SCO6956) or (nuoA2 and nuoB2 and nuoC and nuoD2 and nuoE and SCO6560 and nuoG and nuoH2 and nuoI and nuoJ and nuoK and nuoL and nuoM and SCO6956) or (nuoA and nuoB and nuoC and nuoD and nuoE and SCO6560 and nuoG and nuoH2 and nuoI and nuoJ and nuoK and nuoL and nuoM and SCO6956) or (nuoA2 and nuoB and nuoC and nuoD and nuoE and SCO6560 and nuoG and nuoH2 and nuoI and nuoJ and nuoK and nuoL and nuoM and SCO6956) or (nuoA and nuoB2 and nuoC and nuoD and nuoE and SCO6560 and nuoG and nuoH2 and nuoI and nuoJ and nuoK and nuoL and nuoM and SCO6956) or (nuoA2 and nuoB2 and nuoC and nuoD and nuoE and SCO6560 and nuoG and nuoH2 and nuoI and nuoJ and nuoK and nuoL and nuoM and SCO6956) or (nuoA and nuoB and nuoC and nuoD2 and nuoE and nuoF and nuoG and nuoH and nuoI2 and nuoJ and nuoK and nuoL and nuoM and SCO6956) or (nuoA2 and nuoB and nuoC and nuoD2 and nuoE and nuoF and nuoG and nuoH and nuoI2 and nuoJ and nuoK and nuoL and nuoM and SCO6956) or (nuoA and nuoB2 and nuoC and nuoD2 and nuoE and nuoF and nuoG and nuoH and nuoI2 and nuoJ and nuoK and nuoL and nuoM and SCO6956) or (nuoA2 and nuoB2 and nuoC and nuoD2 and nuoE and nuoF and nuoG and nuoH and nuoI2 and nuoJ and nuoK and nuoL and nuoM and SCO6956) or (nuoA and nuoB and nuoC and nuoD and nuoE and nuoF and nuoG and nuoH and nuoI2 and nuoJ and nuoK and nuoL and nuoM and SCO6956) or (nuoA2 and nuoB and nuoC and nuoD and nuoE and nuoF and nuoG and nuoH and nuoI2 and nuoJ and nuoK and nuoL and nuoM and SCO6956) or (nuoA and nuoB2 and nuoC and nuoD and nuoE and nuoF and nuoG and nuoH and nuoI2 and nuoJ and nuoK and nuoL and nuoM and SCO6956) or (nuoA2 and nuoB2 and nuoC and nuoD and nuoE and nuoF and nuoG and nuoH and nuoI2 and nuoJ and nuoK and nuoL and nuoM and SCO6956) or (nuoA and nuoB and nuoC and nuoD2 and nuoE and SCO6560 and nuoG and nuoH and nuoI2 and nuoJ and nuoK and nuoL and nuoM and SCO6956) or (nuoA2 and nuoB and nuoC and nuoD2 and nuoE and SCO6560 and nuoG and nuoH and nuoI2 and nuoJ and nuoK and nuoL and nuoM and SCO6956) or (nuoA and nuoB2 and nuoC and nuoD2 and nuoE and SCO6560 and nuoG and nuoH and nuoI2 and nuoJ and nuoK and nuoL and nuoM and SCO6956) or (nuoA2 and nuoB2 and nuoC and nuoD2 and nuoE and SCO6560 and nuoG and nuoH and nuoI2 and nuoJ and nuoK and nuoL and nuoM and SCO6956) or (nuoA and nuoB and nuoC and nuoD and nuoE and SCO6560 and nuoG and nuoH and nuoI2 and nuoJ and nuoK and nuoL and nuoM and SCO6956) or (nuoA2 and nuoB and nuoC and nuoD and nuoE and SCO6560 and nuoG and nuoH and nuoI2 and nuoJ and nuoK and nuoL and nuoM and SCO6956) or (nuoA and nuoB2 and nuoC and nuoD and nuoE and SCO6560 and nuoG and nuoH and nuoI2 and nuoJ and nuoK and nuoL and nuoM and SCO6956) or (nuoA2 and nuoB2 and nuoC and nuoD and nuoE and SCO6560 and nuoG and nuoH and nuoI2 and nuoJ and nuoK and nuoL and nuoM and SCO6956) or (nuoA and nuoB and nuoC and nuoD2 and nuoE and nuoF and nuoG and nuoH2 and nuoI2 and nuoJ and nuoK and nuoL and nuoM and SCO6956) or (nuoA2 and nuoB and nuoC and nuoD2 and nuoE and nuoF and nuoG and nuoH2 and nuoI2 and nuoJ and nuoK and nuoL and nuoM and SCO6956) or (nuoA and nuoB2 and nuoC and nuoD2 and nuoE and nuoF and nuoG and nuoH2 and nuoI2 and nuoJ and nuoK and nuoL and nuoM and SCO6956) or (nuoA2 and nuoB2 and nuoC and nuoD2 and nuoE and nuoF and nuoG and nuoH2 and nuoI2 and nuoJ and nuoK and nuoL and nuoM